KBase model GCF_000341345.1: Citric Acid Cycle
Organism: Corynebacterium halotolerans YIM 70093 = DSM 44683
3 reactions and 3 genes.
The model file names no subsystems; reactions are grouped by the subsystem or pathway that their identifiers have in BiGG, VMH, KEGG or MetaCyc, so a group may be only a fragment of its pathway.

- Fumarate + 2-Demethylmenaquinol 8 <=> Succinate + 2-Demethylmenaquinone 8 in the cytosol. fumarate reductase (EC 1.3.99.1), encoded by A605_RS01930 or (A605_RS01930 and A605_RS01935).
- Fumarate + Menaquinol 8 <=> Succinate + Menaquinone 8 in the cytosol. fumarate reductase (EC 1.3.99.1), encoded by A605_RS01930 or (A605_RS01930 and A605_RS01935).
- L-Malate + Menaquinone 8 => Oxaloacetate + Menaquinol 8 in the cytosol. Malate dehydrogenase (menaquinone 8 as acceptor) (EC 1.1.99.16), encoded by A605_RS08875.

Genes: A605_RS01930, A605_RS01935, A605_RS08875